One subsystem of 487521.10 (emmamglass/ProbioticsAndWomensHealth), a genome-scale metabolic model of Mycobacterium intracellulare ATCC 13950: 10 reactions and 16 genes.
The model file names no subsystems; reactions are grouped by the subsystem or pathway that their identifiers have in BiGG, VMH, KEGG or MetaCyc, so a group may be only a fragment of its pathway.
Identifiers like fal:FRAAL5274 are KEGG genes, often of other species, which seem to stand in for this genome's matching genes.

1. Trichloroethanol:NAD+ oxidoreductase, EC 1.1.1.1
   Chloral hydrate + NADH + H+ <-> Trichloroethanol + H2O + NAD  (cytosol)
   Genes: fal:FRAAL5274 or mdx:BTO20_12475 or bts:Btus_1061 or pact:CA264_20025 or mit:OCO_05980 or mir:OCQ_50400 or msm:MSMEG_6616 or mpa:MAP_1613c or bll:BLJ_0603 or mia:OCU_21070 or mia:OCU_26730 or bcr:BCAH187_A3528 or rpb:RPB_1148 or gpo:GPOL_c28920 or toy:FO059_07865

2. bromobenzene-3,4-oxide hydrolase, EC 3.3.2.9
   Bromobenzene-3,4-oxide + H2O <-> Bromobenzene-3,4-dihydrodiol  (cytosol)
   Genes: fal:FRAAL3740

3. (1R,2S)-naphthalene 1,2-oxide hydrolase, EC 3.3.2.9
   (1R,2S)-Naphthalene epoxide + H2O <-> trans-1,2-Dihydronaphthalene-1,2-diol  (cytosol)
   Genes: fal:FRAAL3740

4. epoxide hydrolase, EC 3.3.2.9
   2,3-Epoxyaflatoxin B1 + H2O <-> Aflatoxin B1 diol  (cytosol)
   Genes: fal:FRAAL3740

5. microsomal epoxide hydrolase, EC 3.3.2.9
   1a,11b-Dihydro-4,9-dimethylbenz[a]anthra[3,4-b]oxirene + H2O <-> trans-3,4-Dihydro-3,4-dihydroxy-7,12-dimethylbenz[a]anthracene  (cytosol)
   Genes: fal:FRAAL3740

6. (1S,2R)-naphthalene 1,2-oxide hydrolase, EC 3.3.2.9
   (1S,2R)-Naphthalene epoxide + H2O <-> 1,2-Dihydronaphthalene-1,2-diol  (cytosol)
   Genes: fal:FRAAL3740

7. benzo[a]pyrene-7,8-oxide hydrolase, EC 3.3.2.9
   Benzo[a]pyrene-7,8-oxide + H2O <-> Benzo[a]pyrene-cis-7,8-dihydrodiol  (cytosol)
   Genes: fal:FRAAL3740

8. 1-nitronaphthalene-5,6-oxide hydrolase, EC 3.3.2.9
   1-Nitronaphthalene-5,6-oxide + H2O <-> 1,2-Dihydro-5-nitro-1,2-naphthalenediol  (cytosol)
   Genes: fal:FRAAL3740

9. microsomal epoxide hydrolase, EC 3.3.2.9
   7,12-Dimethylbenz[a]anthracene 5,6-oxide + H2O <-> trans-5,6-Dihydro-5,6-dihydroxy-7,12-dimethylbenz[a]anthracene  (cytosol)
   Genes: fal:FRAAL3740

10. bromobenzene-2,3-oxide hydrolase, EC 3.3.2.9
   Bromobenzene-2,3-oxide + H2O <-> Bromobenzene-2,3-dihydrodiol  (cytosol)
   Genes: fal:FRAAL3740

Genes: fal:FRAAL5274, mdx:BTO20_12475, bts:Btus_1061, pact:CA264_20025, mit:OCO_05980, mir:OCQ_50400, msm:MSMEG_6616, mpa:MAP_1613c, bll:BLJ_0603, mia:OCU_21070, mia:OCU_26730, bcr:BCAH187_A3528, rpb:RPB_1148, gpo:GPOL_c28920, toy:FO059_07865, fal:FRAAL3740

Subsystem: Metabolism of xenobiotics by cytochrome P450